One subsystem of Bacillota_E_sp_3 (MetabioinfomicsLab/Sanguineti_2025_code), a genome-scale metabolic model of an organism or community that the file does not name: 3 reactions and 1 gene.

1. (S)-3-Hydroxybutanoyl-CoA:NADP+ oxidoreductase, EC 1.1.1.157
   H+ + NADPH + Acetoacetyl-CoA -> NADP + (S)-3-Hydroxybutyryl-CoA  (cytosol)
   Genes: mca_mca_bin_173119_contig_40410_2449_3222

2. (S)-3-Hydroxybutanoyl-CoA:NADP+ oxidoreductase, EC 1.1.1.157
   2 H+ + NADPH + Acetoacetyl-CoA -> NADP + 3-Hydroxybutanoyl-CoA  (cytosol)
   Genes: mca_mca_bin_173119_contig_40410_2449_3222

3. (S)-3-hydroxyacyl-CoA:NAD+ oxidoreductase, EC 1.1.1.157
   H+ + NADH + 3-Oxoadipyl-CoA -> NAD + (3S)-3-Hydroxyadipyl-CoA  (cytosol)
   Genes: mca_mca_bin_173119_contig_40410_2449_3222

Subsystem: seed.pwy96